Path2Models BMID000000141604: Pentose phosphate pathway
Organism: Salinispora tropica (strain ATCC BAA-916 / DSM 44818 / CNB-440)
30 reactions and 46 genes.
The model assigns no subsystems; reactions are grouped by the KEGG pathway of their KEGG reaction, so a group may be only a fragment of its pathway. Arrows are two-way because the pipeline did not curate directions.

1. D-fructose-1,6-bisphosphate D-glyceraldehyde-3-phosphate-lyase (glycerone-phosphate-forming) (MNXR2184_i), EC 4.1.2.13
   D-fructofuranose 1,6-bisphosphate(4-) ⇌ D-glyceraldehyde 3-phosphate + glycerone phosphate  (intracellular)
   Genes: fbaA or STROP_RS20975 or MetaCyc_GI49_134_MONOMER or MetaCyc_GI49_4212_MONOMER
   KEGG R01068, R01070

2. D-glyceraldehyde 3-phosphate:NADP+ oxidoreductase (MNXR6972_i), EC 1.2.1.9
   H2O + NADP(+) + D-glyceraldehyde 3-phosphate ⇌ 2 H(+) + 3-phospho-D-glycerate + NADPH  (intracellular)
   Genes: STROP_RS04860
   KEGG R01058

3. 2-deoxy-D-ribose-5-phosphate acetaldehyde-lyase (D-glyceraldehyde-3-phosphate-forming) (MNXR1794_i), EC 4.1.2.4
   D-glyceraldehyde 3-phosphate + acetaldehyde ⇌ 2-deoxy-D-ribofuranose 5-phosphate(2-)  (intracellular)
   Genes: deoC or MetaCyc_GI49_842_MONOMER
   KEGG R01066

4. R02750 (MNXR34453_i), EC 2.7.1.15
   H(+) + 2-deoxy-D-ribofuranose 5-phosphate(2-) + ADP ⇌ ATP + Deoxyribose  (intracellular)
   Genes: STROP_RS06055
   KEGG R02750

5. 2-deoxy-D-ribose 1-phosphate 1,5-phosphomutase (MNXR4396_i), EC 5.4.2.7
   2-deoxy-alpha-D-ribose 1-phosphate(2-) ⇌ 2-deoxy-D-ribofuranose 5-phosphate(2-)  (intracellular)
   Genes: MetaCyc_GI49_844_MONOMER
   KEGG R02749

6. Sedoheptulose-7-phosphate:D-glyceraldehyde-3-phosphate glycolaldehyde transferase (MNXR56324_i), EC 2.2.1.1
   sedoheptulose 7-phosphate(2-) + D-glyceraldehyde 3-phosphate ⇌ D-xylulose 5-phosphate(2-) + D-ribose 5-phosphate  (intracellular)
   Genes: tkt or STROP_RS22580 or MetaCyc_GI49_3124_MONOMER
   KEGG R01641

7. ATP:D-ribose-5-phosphate diphosphotransferase (MNXR55861_i), EC 2.7.6.1
   H(+) + AMP + 5-phosphoribosyl diphosphate ⇌ ATP + D-ribose 5-phosphate  (intracellular)
   Genes: STROP_RS04000 or STROP_RS18715 or MetaCyc_GI49_803_MONOMER or MetaCyc_GI49_3772_MONOMER
   KEGG R01049

8. ATP:D-ribose 5-phosphotransferase (MNXR57089_i), EC 2.7.1.15
   H(+) + ADP + D-ribose 5-phosphate ⇌ ATP + beta-D-ribose  (intracellular)
   Genes: STROP_RS06055
   KEGG R01051

9. D-ribose-5-phosphate aldose-ketose-isomerase (MNXR55894_i), EC 5.3.1.20, 5.3.1.6
   D-ribulose 5-phosphate(2-) ⇌ D-ribose 5-phosphate  (intracellular)
   Genes: STROP_RS17665 or MetaCyc_GI49_3559_MONOMER
   KEGG R01056

10. D-Ribose 1,5-phosphomutase (MNXR55844_i), EC 5.4.2.2, 5.4.2.7
   alpha-D-ribose 1-phosphate(2-) ⇌ D-ribose 5-phosphate  (intracellular)
   Genes: pgm
   KEGG R01057

11. D-Ribulose-5-phosphate 3-epimerase (MNXR4653_i), EC 5.1.3.1
   D-xylulose 5-phosphate(2-) ⇌ D-ribulose 5-phosphate(2-)  (intracellular)
   Genes: rpe or MetaCyc_GI49_1902_MONOMER
   KEGG R01529

12. 6-phospho-D-gluconate:NADP+ 2-oxidoreductase (decarboxylating) (MNXR2793_i), EC 1.1.1.-, 1.1.1.44
   CO(2) + D-ribulose 5-phosphate(2-) + NADPH ⇌ 6-phosphonatooxy-D-gluconate + NADP(+)  (intracellular)
   Genes: gnd or gndA or MetaCyc_GI49_4_MONOMER or MetaCyc_GI49_3485_MONOMER
   KEGG R01528

13. 6-Phospho-D-glucono-1,5-lactone lactonohydrolase (MNXR4190_i), EC 3.1.1.31
   H2O + 6-O-phosphono-D-glucono-1,5-lactone ⇌ H(+) + 6-phosphonatooxy-D-gluconate  (intracellular)
   Genes: pgl or MetaCyc_GI49_3129_MONOMER
   KEGG R02035

14. ATP:D-Gluconate 6-phosphotransferase (MNXR2794_i), EC 2.7.1.12
   H(+) + 6-phosphonatooxy-D-gluconate + ADP ⇌ ATP + D-gluconate  (intracellular)
   Genes: STROP_RS14825
   KEGG R01737

15. D-Glucono-1,5-lactone lactonohydrolase (MNXR5689_i), EC 3.1.1.17
   H2O + D-glucono-1,5-lactone ⇌ H(+) + D-gluconate  (intracellular)
   Genes: STROP_RS03330 or MetaCyc_GI49_670_MONOMER
   KEGG R01519

16. 6-phospho-D-gluconate:NADP+ 2-oxidoreductase (MNXR4191_i), EC 1.1.1.43
   H(+) + 6-phospho-2-dehydro-D-gluconate(3-) + NADPH ⇌ 6-phosphonatooxy-D-gluconate + NADP(+)  (intracellular)
   Genes: MetaCyc_GI49_1257_MONOMER
   KEGG R02034

17. D-glucose-6-phosphate:NADP+ 1-oxidoreductase (MNXR2456_i), EC 1.1.1.49
   H(+) + 6-O-phosphono-D-glucono-1,5-lactone + NADPH ⇌ NADP(+) + beta-D-glucose 6-phosphate(2-)  (intracellular)
   Genes: STROP_RS08415 or zwf or MetaCyc_GI49_1698_MONOMER or MetaCyc_GI49_3127_MONOMER
   KEGG R00835, R02736

18. alpha-D-Glucose 6-phosphate ketol-isomerase (MNXR6501_i), EC 5.1.3.15, 5.3.1.9
   alpha-D-glucose 6-phosphate(2-) ⇌ beta-D-glucose 6-phosphate(2-)  (intracellular)
   Genes: STROP_RS15475
   KEGG R02739

19. beta-D-Glucose:NADP+ 1-oxoreductase (MNXR6068_i), EC 1.1.1.119, 1.1.1.47
   H(+) + D-glucono-1,5-lactone + NADPH ⇌ beta-D-glucose + NADP(+)  (intracellular)
   Genes: STROP_RS03345 or MetaCyc_GI49_2080_MONOMER
   KEGG R01521

20. beta-D-Glucose:NAD+ 1-oxoreductase (MNXR14840_i), EC 1.1.1.118, 1.1.1.47
   H(+) + NADH(2-) + D-glucono-1,5-lactone ⇌ beta-D-glucose + NAD(+)  (intracellular)
   Genes: STROP_RS03345
   KEGG R01520

21. beta-D-Glucose:oxygen 1-oxidoreductase (MNXR6933_i), EC 1.1.3.4, 1.1.3.5
   beta-D-glucose + dioxygen ⇌ hydrogen peroxide + D-glucono-1,5-lactone  (intracellular)
   Genes: STROP_RS03345
   KEGG R01522

22. D-glucose:acceptor 1-oxidoreductase (MNXR56635_i), EC 1.1.99.10, 1.1.99.35
   AH2 + D-glucono-1,5-lactone ⇌ D-glucopyranose + an oxidized electron acceptor  (intracellular)
   Genes: MetaCyc_GI49_2080_MONOMER
   KEGG R00305

23. D-Fructose 6-phosphate:D-glyceraldehyde-3-phosphate glycolaldehyde transferase (MNXR35646_i), EC 2.2.1.1
   D-xylulose 5-phosphate(2-) + D-erythrose 4-phosphate(2-) ⇌ D-glyceraldehyde 3-phosphate + beta-D-fructofuranose 6-phosphate(2-)  (intracellular)
   Genes: tkt or STROP_RS22580 or MetaCyc_GI49_3124_MONOMER
   KEGG R01067, R01830

24. sedoheptulose-7-phosphate:D-glyceraldehyde-3-phosphate glyceronetransferase (MNXR35645_i), EC 2.2.1.2
   D-erythrose 4-phosphate(2-) + beta-D-fructofuranose 6-phosphate(2-) ⇌ sedoheptulose 7-phosphate(2-) + D-glyceraldehyde 3-phosphate  (intracellular)
   Genes: tal or MetaCyc_GI49_3125_MONOMER
   KEGG R01827, R08575

25. D-Xylulose 5-phosphate D-glyceraldehyde-3-phosphate-lyase (adding phosphate; acetyl-phosphate-forming) (MNXR5894_i), EC 4.1.2.22, 4.1.2.9
   H2O + acetyl phosphate(2-) + D-glyceraldehyde 3-phosphate ⇌ D-xylulose 5-phosphate(2-) + phosphate  (intracellular)
   Genes: STROP_RS07985 or MetaCyc_GI49_1611_MONOMER
   KEGG R01621

26. ATP:D-fructose-6-phosphate 1-phosphotransferase (MNXR39694_i), EC 2.7.1.11
   H(+) + D-fructofuranose 1,6-bisphosphate(4-) + ADP ⇌ ATP + beta-D-fructofuranose 6-phosphate(2-)  (intracellular)
   Genes: STROP_RS16365 or glpX or MetaCyc_GI49_3303_MONOMER
   KEGG R00756, R04779

27. D-Fructose-1,6-bisphosphate 1-phosphohydrolase (MNXR39683_i), EC 3.1.3.11
   H2O + D-fructofuranose 1,6-bisphosphate(4-) ⇌ beta-D-fructofuranose 6-phosphate(2-) + phosphate  (intracellular)
   Genes: glpX or STROP_RS16365 or MetaCyc_GI49_889_MONOMER
   KEGG R00762, R04780

28. alpha-D-Glucose 6-phosphate ketol-isomerase (MNXR35757_i), EC 5.3.1.9
   beta-D-fructofuranose 6-phosphate(2-) ⇌ alpha-D-glucose 6-phosphate(2-)  (intracellular)
   Genes: STROP_RS15475
   KEGG R02740

29. ADP:D-fructose-6-phosphate 1-phosphotransferase (MNXR39702_i), EC 2.7.1.146
   H(+) + AMP + D-fructofuranose 1,6-bisphosphate(4-) ⇌ ADP + beta-D-fructofuranose 6-phosphate(2-)  (intracellular)
   Genes: glpX or STROP_RS16365
   KEGG R05805, R09084

30. ATP:2-dehydro-D-gluconate 6-phosphate (MNXR8260_i), EC 2.7.1.13
   H(+) + 6-phospho-2-dehydro-D-gluconate(3-) + ADP ⇌ ATP + 2-dehydro-D-gluconate  (intracellular)
   KEGG R02658

Genes: fbaA, STROP_RS20975, MetaCyc_GI49_134_MONOMER, MetaCyc_GI49_4212_MONOMER, STROP_RS16365, glpX, MetaCyc_GI49_3303_MONOMER, MetaCyc_GI49_889_MONOMER, STROP_RS15475, STROP_RS04860, STROP_RS06055, deoC, MetaCyc_GI49_842_MONOMER, STROP_RS04000, STROP_RS18715, MetaCyc_GI49_803_MONOMER, MetaCyc_GI49_3772_MONOMER, tkt, STROP_RS22580, MetaCyc_GI49_3124_MONOMER, STROP_RS17665, MetaCyc_GI49_3559_MONOMER, rpe, MetaCyc_GI49_1902_MONOMER, gnd, gndA, MetaCyc_GI49_4_MONOMER, MetaCyc_GI49_3485_MONOMER, pgl, MetaCyc_GI49_3129_MONOMER, STROP_RS08415, zwf, MetaCyc_GI49_1698_MONOMER, MetaCyc_GI49_3127_MONOMER, STROP_RS14825, STROP_RS03330, MetaCyc_GI49_670_MONOMER, STROP_RS03345, MetaCyc_GI49_2080_MONOMER, tal, MetaCyc_GI49_3125_MONOMER, pgm, STROP_RS07985, MetaCyc_GI49_1611_MONOMER, MetaCyc_GI49_844_MONOMER, MetaCyc_GI49_1257_MONOMER